ethanol degradation II in an organism or community that the file does not name
Subsystem of Bl_obeum_A2162 (cumbof/muODE), a genome-scale metabolic model of an organism or community that the file does not name. It holds 26 reactions and 1 gene.

1. 2,5-dioxopentanoate:NADP+ 5-oxidoreductase (rxn00196_c0), EC 1.2.1.3
   H2O + NADP + 2,5-Dioxopentanoate <=> 2 H+ + NADPH + 2-Oxoglutarate  (cytosol)
   Genes: NZ_DS483516_1_180
   KEGG R00264; MetaNetX MNXR106443

2. Acetaldehyde:NAD+ oxidoreductase (rxn00506_c0), EC 1.2.1.3
   H2O + NAD + Acetaldehyde => 2 H+ + NADH + Acetate  (cytosol)
   Genes: NZ_DS483516_1_180
   KEGG R00710; MetaNetX MNXR95749

3. 3-aminopropanal:NAD+ oxidoreductase (rxn00653_c0), EC 1.2.1.3
   2 H+ + NADH + beta-Alanine <=> H2O + NAD + 3-Aminopropanal  (cytosol)
   Genes: NZ_DS483516_1_180
   KEGG R00904; MetaNetX MNXR95748

4. Glycerol:NAD+ oxidoreductase (rxn00763_c0), EC 1.1.1.21
   NAD + Glycerol <=> H+ + NADH + D-Glyceraldehyde  (cytosol)
   KEGG R01036; MetaNetX MNXR95709

5. D-Glyceraldehyde:NAD+ oxidoreductase (rxn01286_c0), EC 1.2.1.3
   H2O + NAD + D-Glyceraldehyde => 2 H+ + NADH + Glycerate  (cytosol)
   Genes: NZ_DS483516_1_180
   KEGG R01752; MetaNetX MNXR100310

6. 4-Aminobutyraldehyde:NAD+ oxidoreductase (rxn01459_c0), EC 1.2.1.3
   H2O + NADP + 4-Aminobutanal => 2 H+ + NADPH + GABA  (cytosol)
   Genes: NZ_DS483516_1_180
   KEGG R01986; MetaNetX MNXR94991

7. 4-aminobutanal:NAD+ 1-oxidoreductase (rxn01851_c0), EC 1.2.1.3
   H2O + NAD + 4-Aminobutanal => 2 H+ + NADH + GABA  (cytosol)
   Genes: NZ_DS483516_1_180
   KEGG R02549; MetaNetX MNXR95191

8. Indole-3-acetaldehyde:NAD+ oxidoreductase (rxn01937_c0), EC 1.2.1.3
   H2O + NAD + Indoleacetaldehyde <=> 2 H+ + NADH + Indoleacetate  (cytosol)
   Genes: NZ_DS483516_1_180
   KEGG R02678; MetaNetX MNXR95744

9. 2-Propyn-1-al:NAD+ oxidoreductase (rxn02106_c0), EC 1.2.1.3
   H2O + NAD + 2-Propyn-1-al <=> 2 H+ + NADH + Propynoate  (cytosol)
   Genes: NZ_DS483516_1_180
   KEGG R02940; MetaNetX MNXR107839

10. D-Glucuronolactone:NAD+ oxidoreductase (rxn02122_c0), EC 1.2.1.3
   2 H2O + NAD + Glucurone => 3 H+ + NADH + D-Glucarate  (cytosol)
   Genes: NZ_DS483516_1_180
   KEGG R02957; MetaNetX MNXR95753

11. 4-Trimethylammoniobutanal:NAD+ 1-oxidoreductase (rxn02350_c0), EC 1.2.1.3
   H2O + NAD + 4-Trimethylammoniobutanal <=> 2 H+ + NADH + gamma-butyrobetaine  (cytosol)
   Genes: NZ_DS483516_1_180
   KEGG R03283; MetaNetX MNXR108074

12. 3,4-Dihydroxyphenylacetaldehyde:NAD+ oxidoreductase (rxn02364_c0), EC 1.2.1.3
   H2O + NAD + Protocatechuatealdehyde <=> 2 H+ + NADH + Homoprotocatechuate  (cytosol)
   Genes: NZ_DS483516_1_180
   KEGG R03300; MetaNetX MNXR94831

13. (S)-Methylmalonate semialdehyde:NAD+ oxidoreductase (rxn02729_c0), EC 1.2.1.3
   H2O + NAD + 3-Oxo-2-methylpropanoate <=> 2 H+ + NADH + Methylmalonate  (cytosol)
   Genes: NZ_DS483516_1_180

14. Imidazole acetaldehyde:NAD+ oxidoreductase (rxn02853_c0), EC 1.2.1.3
   H2O + NAD + Imidazole acetaldehyde <=> 2 H+ + NADH + 4-Imidazoleacetate  (cytosol)
   Genes: NZ_DS483516_1_180
   KEGG R04065; MetaNetX MNXR95745

15. 3alpha,7alpha-Dihydroxy-5beta-cholestan-26-al:NAD+ oxidoreductase (rxn03106_c0), EC 1.2.1.3
   H2O + NAD + 3alpha,7alpha-Dihydroxy-5beta-cholestan-26-al <=> 2 H+ + NADH + 3alpha,7alpha-Dihydroxy-5beta-cholestanate  (cytosol)
   Genes: NZ_DS483516_1_180
   KEGG R04506; MetaNetX MNXR108934

16. 3,4-Dihydroxymandelaldehyde:NAD+ oxidoreductase (rxn03335_c0), EC 1.2.1.3
   H2O + NAD + 3,4-Dihydroxymandelaldehyde <=> 2 H+ + NADH + Dihydroxymandelic acid  (cytosol)
   Genes: NZ_DS483516_1_180
   KEGG R04882; MetaNetX MNXR109188

17. 3-Methoxy-4-hydroxyphenylglycolaldehyde:NAD+ oxidoreductase (rxn03343_c0), EC 1.2.1.3
   H2O + NAD + 3-Methoxy-4-hydroxyphenylglycolaldehyde <=> 2 H+ + NADH + Vanillylmandelic acid  (cytosol)
   Genes: NZ_DS483516_1_180
   KEGG R04891; MetaNetX MNXR109196

18. 5-Hydroxyindoleacetaldehyde:NAD+ oxidoreductase (rxn03354_c0), EC 1.2.1.3
   H2O + NAD + 5-Hydroxyindoleacetaldehyde <=> 2 H+ + NADH + 5-Hydroxyindoleacetate  (cytosol)
   Genes: NZ_DS483516_1_180
   KEGG R04903; MetaNetX MNXR109205

19. N4-Acetylaminobutanal:NAD+ oxidoreductase (rxn03423_c0), EC 1.2.1.3
   H2O + NAD + N4-Acetylaminobutanal <=> 2 H+ + NADH + 4-Acetamidobutanoate  (cytosol)
   Genes: NZ_DS483516_1_180
   KEGG R05050; MetaNetX MNXR101805

20. Chloroacetaldehyde:NAD+ oxidoreductase (rxn03598_c0), EC 1.2.1.3
   H2O + NAD + 2-Chloroethanal <=> 2 H+ + NADH + Chloroacetic acid  (cytosol)
   KEGG R05286; MetaNetX MNXR109457

21. Aldehyde:NAD+ oxidoreductase (rxn04234_c0), EC 1.2.1.3
   H2O + NAD + Perillaldehyde <=> 2 H+ + NADH + Perillic acid  (cytosol)
   Genes: NZ_DS483516_1_180
   KEGG R06366; MetaNetX MNXR110183

22. 1-octanal dehydrogenase (NAD+) (rxn09975_c0), EC 1.2.1.3
   H2O + NAD + octanal <=> 2 H+ + NADH + octanoate  (cytosol)
   Genes: NZ_DS483516_1_180
   MetaNetX MNXR95760

23. fatty aldehyde dehydrogenase (rxn19124_c0), EC 1.2.1.3
   H2O + NAD + 1-Octanal <=> 2 H+ + NADH + octanoate  (cytosol)
   Genes: NZ_DS483516_1_180

24. aldehyde dehydrogenase, putative / antiquitin, putative (rxn31363_c0), EC 1.2.1.3
   H2O + NADP + Acetaldehyde => 2 H+ + NADPH + Acetate  (cytosol)
   Genes: NZ_DS483516_1_180

25. 3-Butyn-1-al:NAD+ oxidoreductase (rxn33160_c0), EC 1.2.1.3
   H2O + NAD + 3-Butyn-1-al <=> 2 H+ + NADH + 3-Butynoate  (cytosol)
   Genes: NZ_DS483516_1_180

26. ALDEHYDE DEHYDROGENASE (rxn38862_c0), EC 1.2.1.3
   H2O + NAD + 2-Oxopropanal => Pyruvate + 2 H+ + NADH  (cytosol)
   Genes: NZ_DS483516_1_180